# Metabolic pathways - Campylobacter coli RM1875 (part 2 of 5)
KEGG pathway ccf01100
Organism: Campylobacter coli RM1875 (Prokaryotes > Bacteria > Campylobacterota > Campylobacter)
Derived from the reference map by orthology, which does not show that the pathway is active here.

## UDP-MurNAc biosynthesis, Fru-6P => UDP-MurNAc (module M00995, complete in this genome)
Step 2: D-Glucosamine 6-phosphate <=> alpha-D-Glucosamine 1-phosphate. alpha-D-Glucosamine 1-phosphate <=> D-Glucosamine 6-phosphate (R02060, EC 5.4.2.10). Catalysed by phosphoglucosamine mutase: YSQ_08085.
Step 3: alpha-D-Glucosamine 1-phosphate <=> N-Acetyl-alpha-D-glucosamine 1-phosphate. Acetyl-CoA + alpha-D-Glucosamine 1-phosphate <=> CoA + N-Acetyl-alpha-D-glucosamine 1-phosphate (R05332, EC 2.3.1.157). Catalysed by bifunctional UDP-N-acetylglucosamine pyrophosphorylase / glucosamine-1-phosphate N-acetyltransferase: glmU (YSQ_05300).
Step 4: N-Acetyl-alpha-D-glucosamine 1-phosphate <=> UDP-N-acetyl-alpha-D-glucosamine. UTP + N-Acetyl-alpha-D-glucosamine 1-phosphate <=> Diphosphate + UDP-N-acetyl-alpha-D-glucosamine (R00416, EC 2.7.7.23). Catalysed by bifunctional UDP-N-acetylglucosamine pyrophosphorylase / glucosamine-1-phosphate N-acetyltransferase: glmU.
Step 5: UDP-N-acetyl-alpha-D-glucosamine <=> UDP-N-acetyl-3-(1-carboxyvinyl)-D-glucosamine. Phosphoenolpyruvate + UDP-N-acetyl-alpha-D-glucosamine <=> UDP-N-acetyl-3-(1-carboxyvinyl)-D-glucosamine + Orthophosphate (R00660, EC 2.5.1.7). Catalysed by UDP-N-acetylglucosamine 1-carboxyvinyltransferase: YSQ_04795.
Step 6: UDP-N-acetyl-3-(1-carboxyvinyl)-D-glucosamine <=> UDP-N-acetylmuramate. UDP-N-acetylmuramate + NAD+ <=> UDP-N-acetyl-3-(1-carboxyvinyl)-D-glucosamine + NADH + H+ (R03191, EC 1.3.1.98). Catalysed by UDP-N-acetylmuramate dehydrogenase: murB (YSQ_09590). Alternatively: UDP-N-acetylmuramate + NADP+ <=> UDP-N-acetyl-3-(1-carboxyvinyl)-D-glucosamine + NADPH + H+ (R03192, EC 1.3.1.98). Catalysed by UDP-N-acetylmuramate dehydrogenase: murB.

## Tryptophan biosynthesis, chorismate => tryptophan (module M00023, complete in this genome)
Step 1: Chorismate <=> Anthranilate. Chorismate + Ammonia <=> Anthranilate + Pyruvate + H2O (R00985, EC 4.1.3.27). Catalysed by anthranilate synthase component I: YSQ_08155; anthranilate synthase/phosphoribosyltransferase: YSQ_08150. Alternatively: Chorismate + L-Glutamine <=> Anthranilate + Pyruvate + L-Glutamate (R00986, EC 4.1.3.27). Catalysed by anthranilate synthase component I: YSQ_08155; anthranilate synthase/phosphoribosyltransferase: YSQ_08150.
Step 2: Anthranilate <=> N-(5-Phospho-D-ribosyl)anthranilate. N-(5-Phospho-D-ribosyl)anthranilate + Diphosphate <=> Anthranilate + 5-Phospho-alpha-D-ribose 1-diphosphate (R01073, EC 2.4.2.18). Catalysed by anthranilate synthase/phosphoribosyltransferase: YSQ_08150.
Step 3: N-(5-Phospho-D-ribosyl)anthranilate <=> 1-(2-Carboxyphenylamino)-1-deoxy-D-ribulose 5-phosphate (R03509, EC 5.3.1.24). Catalysed by phosphoribosylanthranilate isomerase: YSQ_08145.
Step 4: 1-(2-Carboxyphenylamino)-1-deoxy-D-ribulose 5-phosphate <=> Indoleglycerol phosphate. 1-(2-Carboxyphenylamino)-1-deoxy-D-ribulose 5-phosphate <=> Indoleglycerol phosphate + CO2 + H2O (R03508, EC 4.1.1.48). Catalysed by indole-3-glycerol phosphate synthase: YSQ_07350.
Step 5: Indoleglycerol phosphate <=> L-Tryptophan. L-Serine + Indoleglycerol phosphate <=> L-Tryptophan + D-Glyceraldehyde 3-phosphate + H2O (R02722, EC 4.2.1.20). Catalysed by tryptophan synthase alpha chain: YSQ_08135; tryptophan synthase beta chain: YSQ_08140.

## Threonine biosynthesis, aspartate => homoserine => threonine (module M00018, complete in this genome)
Step 1: L-Aspartate <=> 4-Phospho-L-aspartate. Reaction R00480 (YSQ_02515), as in step 1 of module M00016.
Step 2: 4-Phospho-L-aspartate <=> L-Aspartate 4-semialdehyde. Reaction R02291 (YSQ_03905), as in step 2 of module M00016.
Step 3: L-Aspartate 4-semialdehyde <=> L-Homoserine. L-Homoserine + NAD+ <=> L-Aspartate 4-semialdehyde + NADH + H+ (R01773, EC 1.1.1.3). Catalysed by homoserine dehydrogenase: YSQ_08915. Alternatively: L-Homoserine + NADP+ <=> L-Aspartate 4-semialdehyde + NADPH + H+ (R01775, EC 1.1.1.3). Catalysed by homoserine dehydrogenase: YSQ_08915.
Step 4: L-Homoserine <=> O-Phospho-L-homoserine. ATP + L-Homoserine <=> ADP + O-Phospho-L-homoserine (R01771, EC 2.7.1.39). Catalysed by homoserine kinase: YSQ_09230.
Step 5: O-Phospho-L-homoserine <=> L-Threonine. O-Phospho-L-homoserine + H2O <=> L-Threonine + Orthophosphate (R01466, EC 4.2.3.1). Catalysed by threonine synthase: YSQ_05340.

## CMP-Pse5Ac7Ac biosynthesis, UDP-GlcNAc => CMP-Pse5Ac7Ac (module M01007, complete in this genome)
Step 1: UDP-N-acetyl-alpha-D-glucosamine <=> UDP-2-acetamido-2,6-dideoxy-beta-L-arabino-hexos-4-ulose. UDP-N-acetyl-alpha-D-glucosamine <=> UDP-2-acetamido-2,6-dideoxy-beta-L-arabino-hexos-4-ulose + H2O (R09697, EC 4.2.1.115). Catalysed by UDP-N-acetylglucosamine 4,6-dehydratase: YSQ_02395.
Step 2: UDP-2-acetamido-2,6-dideoxy-beta-L-arabino-hexos-4-ulose <=> UDP-4-amino-4,6-dideoxy-N-acetyl-beta-L-altrosamine. UDP-4-amino-4,6-dideoxy-N-acetyl-beta-L-altrosamine + 2-Oxoglutarate <=> UDP-2-acetamido-2,6-dideoxy-beta-L-arabino-hexos-4-ulose + L-Glutamate (R09825, EC 2.6.1.92). Catalysed by UDP-4-amino-4,6-dideoxy-L-N-acetyl-beta-L-altrosamine transaminase: YSQ_02390.
Step 3: UDP-4-amino-4,6-dideoxy-N-acetyl-beta-L-altrosamine <=> UDP-2,4-bis(acetamido)-2,4,6-trideoxy-beta-L-altropyranose. UDP-4-amino-4,6-dideoxy-N-acetyl-beta-L-altrosamine + Acetyl-CoA <=> UDP-2,4-bis(acetamido)-2,4,6-trideoxy-beta-L-altropyranose + CoA (R09842, EC 2.3.1.202). Catalysed by UDP-4-amino-4,6-dideoxy-N-acetyl-beta-L-altrosamine N-acetyltransferase: YSQ_02280.
Step 4: UDP-2,4-bis(acetamido)-2,4,6-trideoxy-beta-L-altropyranose <=> 2,4-Bis(acetamido)-2,4,6-trideoxy-beta-L-altropyranose. UDP-2,4-bis(acetamido)-2,4,6-trideoxy-beta-L-altropyranose + H2O <=> 2,4-Bis(acetamido)-2,4,6-trideoxy-beta-L-altropyranose + UDP (R09834, EC 3.6.1.57). Catalysed by UDP-2,4-diacetamido-2,4,6-trideoxy-beta-L-altropyranose hydrolase: YSQ_02285.
Step 5: 2,4-Bis(acetamido)-2,4,6-trideoxy-beta-L-altropyranose <=> Pseudaminic acid. 2,4-Bis(acetamido)-2,4,6-trideoxy-beta-L-altropyranose + Phosphoenolpyruvate + H2O <=> Pseudaminic acid + Orthophosphate (R09841, EC 2.5.1.97). Catalysed by pseudaminic acid synthase: YSQ_02260.
Step 6: Pseudaminic acid <=> CMP-pseudaminic acid. Pseudaminic acid + CTP <=> CMP-pseudaminic acid + Diphosphate (R09843, EC 2.7.7.81). Catalysed by pseudaminic acid cytidylyltransferase: YSQ_02290.

## Guanine ribonucleotide biosynthesis, IMP => GDP,GTP (module M00050, complete in this genome)
Step 1: IMP <=> Xanthosine 5'-phosphate. IMP + NAD+ + H2O <=> Xanthosine 5'-phosphate + NADH + H+ (R01130, EC 1.1.1.205). Catalysed by IMP dehydrogenase: YSQ_03690.
Step 2: Xanthosine 5'-phosphate <=> GMP. ATP + Xanthosine 5'-phosphate + Ammonia <=> AMP + Diphosphate + GMP (R01230, EC 6.3.5.2). Catalysed by GMP synthase (glutamine-hydrolysing): YSQ_02670. Alternatively: ATP + Xanthosine 5'-phosphate + L-Glutamine + H2O <=> AMP + Diphosphate + GMP + L-Glutamate (R01231, EC 6.3.5.2). Catalysed by GMP synthase (glutamine-hydrolysing): YSQ_02670.
Step 3: GMP <=> GDP. ATP + GMP <=> ADP + GDP (R00332, EC 2.7.4.8). Catalysed by guanylate kinase: YSQ_03100.
Step 4: GDP <=> GTP. ATP + GDP <=> ADP + GTP (R00330, EC 2.7.4.6). Catalysed by nucleoside-diphosphate kinase: ndk.

## Pyrimidine ribonucleotide biosynthesis, UMP => UDP/UTP,CDP/CTP (module M00052, complete in this genome)
Step 1: UMP <=> UDP. ATP + UMP <=> ADP + UDP (R00158, EC 2.7.4.22). Catalysed by uridylate kinase: pyrH (YSQ_06375).
Step 2: UDP <=> UTP. ATP + UDP <=> ADP + UTP (R00156, EC 2.7.4.6). Catalysed by nucleoside-diphosphate kinase: ndk.
Step 3: UTP <=> CTP. ATP + UTP + Ammonia <=> ADP + Orthophosphate + CTP (R00571, EC 6.3.4.2). Catalysed by CTP synthase: pyrG (YSQ_00140). Alternatively: ATP + UTP + L-Glutamine + H2O <=> ADP + Orthophosphate + CTP + L-Glutamate (R00573, EC 6.3.4.2). Catalysed by CTP synthase: pyrG.
Step 4: CTP <=> CDP. ATP + CDP <=> ADP + CTP (R00570, EC 2.7.4.6). Catalysed by nucleoside-diphosphate kinase: ndk.

## ADP-LDmanHep biosynthesis, sedoheptulose-7P => ADP-LDmanHep (module M00064, complete in this genome)
Step 1: Sedoheptulose 7-phosphate <=> D-glycero-beta-D-manno-Heptose 7-phosphate (R05645, EC 5.3.1.28). Catalysed by D-sedoheptulose 7-phosphate isomerase: YSQ_01740, YSQ_03215.
Step 2: D-glycero-beta-D-manno-Heptose 7-phosphate <=> D-glycero-beta-D-manno-Heptose 1,7-bisphosphate. ATP + D-glycero-beta-D-manno-Heptose 7-phosphate <=> ADP + D-glycero-beta-D-manno-Heptose 1,7-bisphosphate (R05646, EC 2.7.1.167). Catalysed by D-beta-D-heptose 7-phosphate kinase / D-beta-D-heptose 1-phosphate adenosyltransferase: YSQ_03210.
Step 3: D-glycero-beta-D-manno-Heptose 1,7-bisphosphate <=> D-glycero-beta-D-manno-Heptose 1-phosphate. D-glycero-beta-D-manno-Heptose 1,7-bisphosphate + H2O <=> D-glycero-beta-D-manno-Heptose 1-phosphate + Orthophosphate (R05647, EC 3.1.3.82). Catalysed by D-glycero-D-manno-heptose 1,7-bisphosphate phosphatase: YSQ_03200.
Step 4: D-glycero-beta-D-manno-Heptose 1-phosphate <=> ADP-D-glycero-beta-D-manno-heptose. ATP + D-glycero-beta-D-manno-Heptose 1-phosphate <=> Diphosphate + ADP-D-glycero-beta-D-manno-heptose (R05644, EC 2.7.7.70). Catalysed by D-beta-D-heptose 7-phosphate kinase / D-beta-D-heptose 1-phosphate adenosyltransferase: YSQ_03210.
Step 5: ADP-D-glycero-beta-D-manno-heptose <=> ADP-L-glycero-beta-D-manno-heptose (R05176, EC 5.1.3.20). Catalysed by ADP-L-glycero-D-manno-heptose 6-epimerase: YSQ_03205.

## Pentose phosphate pathway, non-oxidative phase, fructose-6P => ribose-5P (module M00007, complete in this genome)
Step 1: D-Fructose 6-phosphate + D-Glyceraldehyde 3-phosphate <=> D-Erythrose 4-phosphate + D-Xylulose 5-phosphate (R01067, EC 2.2.1.1). Catalysed by transketolase: YSQ_00575.
Step 2: D-Erythrose 4-phosphate + D-Fructose 6-phosphate <=> Sedoheptulose 7-phosphate + D-Glyceraldehyde 3-phosphate. Sedoheptulose 7-phosphate + D-Glyceraldehyde 3-phosphate <=> D-Erythrose 4-phosphate + D-Fructose 6-phosphate (R08575, EC 2.2.1.2). Catalysed by transaldolase: YSQ_08505.
Step 3: Sedoheptulose 7-phosphate + D-Glyceraldehyde 3-phosphate <=> D-Ribose 5-phosphate + D-Xylulose 5-phosphate (R01641, EC 2.2.1.1). Catalysed by transketolase: YSQ_00575.
Step 4: D-Xylulose 5-phosphate <=> D-Ribulose 5-phosphate. D-Ribulose 5-phosphate <=> D-Xylulose 5-phosphate (R01529, EC 5.1.3.1). Catalysed by ribulose-phosphate 3-epimerase: YSQ_07610.
Step 5: D-Ribulose 5-phosphate <=> D-Ribose 5-phosphate. D-Ribose 5-phosphate <=> D-Ribulose 5-phosphate (R01056, EC 5.3.1.6). Catalysed by ribose 5-phosphate isomerase B: YSQ_04600.

## Coenzyme A biosynthesis, pantothenate => CoA (module M00120, complete in this genome)
Step 1: Pantothenate <=> D-4'-Phosphopantothenate. ATP + Pantothenate <=> ADP + D-4'-Phosphopantothenate (R03018, EC 2.7.1.33). Catalysed by type III pantothenate kinase: YSQ_07915.
Step 2: D-4'-Phosphopantothenate <=> (R)-4'-Phosphopantothenoyl-L-cysteine. CTP + D-4'-Phosphopantothenate + L-Cysteine <=> CMP + Diphosphate + (R)-4'-Phosphopantothenoyl-L-cysteine (R04231, EC 6.3.2.5). Catalysed by phosphopantothenoylcysteine decarboxylase / phosphopantothenate---cysteine ligase: YSQ_05295.
Step 3: (R)-4'-Phosphopantothenoyl-L-cysteine <=> Pantetheine 4'-phosphate. (R)-4'-Phosphopantothenoyl-L-cysteine <=> Pantetheine 4'-phosphate + CO2 (R03269, EC 4.1.1.36). Catalysed by phosphopantothenoylcysteine decarboxylase / phosphopantothenate---cysteine ligase: YSQ_05295.
Step 4: Pantetheine 4'-phosphate <=> Dephospho-CoA. ATP + Pantetheine 4'-phosphate <=> Diphosphate + Dephospho-CoA (R03035, EC 2.7.7.3). Catalysed by pantetheine-phosphate adenylyltransferase: YSQ_05570.
Step 5: Dephospho-CoA <=> CoA. ATP + Dephospho-CoA <=> ADP + CoA (R00130, EC 2.7.1.24). Catalysed by dephospho-CoA kinase: YSQ_01255.

## Biotin biosynthesis, pimeloyl-ACP/CoA => biotin (module M00123, complete in this genome)
Step 1: Pimeloyl-[acyl-carrier protein] <=> 8-Amino-7-oxononanoate. Pimeloyl-[acyl-carrier protein] + L-Alanine <=> 8-Amino-7-oxononanoate + Acyl-carrier protein + CO2 (R10124, EC 2.3.1.47). Catalysed by 8-amino-7-oxononanoate synthase: YSQ_08360.
Step 2: New starting compound: Pimeloyl-CoA <=> 8-Amino-7-oxononanoate. Pimeloyl-CoA + L-Alanine <=> 8-Amino-7-oxononanoate + CoA + CO2 (R03210, EC 2.3.1.47). Catalysed by 8-amino-7-oxononanoate synthase: YSQ_08360.
Step 3: 8-Amino-7-oxononanoate <=> 7,8-Diaminononanoate. S-Adenosyl-L-methionine + 8-Amino-7-oxononanoate <=> S-Adenosyl-4-methylthio-2-oxobutanoate + 7,8-Diaminononanoate (R03231, EC 2.6.1.62). Catalysed by adenosylmethionine---8-amino-7-oxononanoate aminotransferase: YSQ_08355.
Step 4: 7,8-Diaminononanoate <=> Dethiobiotin. ATP + 7,8-Diaminononanoate + CO2 <=> ADP + Orthophosphate + Dethiobiotin (R03182, EC 6.3.3.3). Catalysed by dethiobiotin synthetase: YSQ_08350.
Step 5: Dethiobiotin <=> Biotin. Dethiobiotin + Sulfur donor + 2 S-Adenosyl-L-methionine + 2 e- + 2 H+ <=> Biotin + 2 L-Methionine + 2 5'-Deoxyadenosine (R01078, EC 2.8.1.6). Catalysed by biotin synthase: YSQ_09620.

## Molybdenum cofactor biosynthesis, GTP => molybdenum cofactor (module M00880, complete in this genome)
Step 1: GTP <=> (8S)-3',8-Cyclo-7,8-dihydroguanosine 5'-triphosphate. GTP + S-Adenosyl-L-methionine + Reduced acceptor <=> (8S)-3',8-Cyclo-7,8-dihydroguanosine 5'-triphosphate + 5'-Deoxyadenosine + L-Methionine + Acceptor (R09394, EC 4.1.99.22). Catalysed by GTP 3',8-cyclase: YSQ_08975.
Step 2: (8S)-3',8-Cyclo-7,8-dihydroguanosine 5'-triphosphate <=> Precursor Z. (8S)-3',8-Cyclo-7,8-dihydroguanosine 5'-triphosphate + H2O <=> Precursor Z + Diphosphate (R11372, EC 4.6.1.17). Catalysed by cyclic pyranopterin monophosphate synthase: YSQ_08695.
Step 3: Precursor Z <=> Molybdopterin. Precursor Z + 2 Thiocarboxy-[sulfur-carrier protein] <=> Molybdopterin + 2 Sulfur-carrier protein (R09395, EC 2.8.1.12). Catalysed by molybdopterin synthase catalytic subunit: YSQ_01295.
Step 4: Molybdopterin <=> Adenylated molybdopterin. ATP + Molybdopterin <=> Diphosphate + Adenylated molybdopterin (R09726, EC 2.7.7.75). Catalysed by molybdopterin adenylyltransferase: YSQ_05725.
Step 5: Adenylated molybdopterin <=> Molybdoenzyme molybdenum cofactor. Adenylated molybdopterin + Molybdate <=> Molybdoenzyme molybdenum cofactor + AMP + H2O (R09735, EC 2.10.1.1). Catalysed by molybdopterin molybdotransferase: YSQ_01290, YSQ_04790.

## Menaquinone biosynthesis, modified futalosine pathway (module M00931, complete in this genome)
Step 1: Chorismate <=> 3-[(1-Carboxyvinyl)oxy]benzoate. Chorismate <=> 3-[(1-Carboxyvinyl)oxy]benzoate + H2O (R10666, EC 4.2.1.151). Catalysed by chorismate dehydratase: YSQ_02435.
Step 2: 3-[(1-Carboxyvinyl)oxy]benzoate <=> 6-Amino-6-deoxyfutalosine. S-Adenosyl-L-methionine + 3-[(1-Carboxyvinyl)oxy]benzoate + H2O <=> 6-Amino-6-deoxyfutalosine + L-Methionine + HCO3- (R10667, EC 2.5.1.120). Catalysed by aminodeoxyfutalosine synthase: YSQ_02015.
Step 3: 6-Amino-6-deoxyfutalosine <=> Dehypoxanthine futalosine. 6-Amino-6-deoxyfutalosine + H2O <=> Dehypoxanthine futalosine + Adenine (R10668, EC 3.2.2.30). Catalysed by adenosylhomocysteine/aminodeoxyfutalosine nucleosidase: YSQ_09320.
Step 4: Dehypoxanthine futalosine <=> Cyclic dehypoxanthine futalosine. Dehypoxanthine futalosine + S-Adenosyl-L-methionine <=> Cyclic dehypoxanthine futalosine + 5'-Deoxyadenosine + L-Methionine (R08588, EC 1.21.98.1). Catalysed by cyclic dehypoxanthinyl futalosine synthase: YSQ_07555.
Step 5: Cyclic dehypoxanthine futalosine <=> 1,4-Dihydroxy-6-naphthoate. Cyclic dehypoxanthine futalosine <=> 1,4-Dihydroxy-6-naphthoate + Glycerone (R08589, EC 4.1.99.29). Catalysed by 5,8-dihydroxy-2-naphthoate synthase: YSQ_09580.

## Adenine ribonucleotide biosynthesis, IMP => ADP,ATP (module M00049, complete in this genome)
Step 1: IMP <=> N6-(1,2-Dicarboxyethyl)-AMP. GTP + IMP + L-Aspartate <=> GDP + Orthophosphate + N6-(1,2-Dicarboxyethyl)-AMP (R01135, EC 6.3.4.4). Catalysed by adenylosuccinate synthase: YSQ_01410.
Step 2: N6-(1,2-Dicarboxyethyl)-AMP <=> AMP. N6-(1,2-Dicarboxyethyl)-AMP <=> Fumarate + AMP (R01083, EC 4.3.2.2). Catalysed by adenylosuccinate lyase: YSQ_00120.
Step 3: AMP <=> ADP. ATP + AMP <=> 2 ADP (R00127, EC 2.7.4.3). Catalysed by adenylate kinase: YSQ_06110.
Step 4: ADP <=> ATP. ATP + NDP <=> ADP + Nucleoside triphosphate (R00331, EC 2.7.4.6). Catalysed by nucleoside-diphosphate kinase: ndk.

## CMP-KDO biosynthesis, ribulose-5P => CMP-KDO (module M00063, complete in this genome)
Step 1: D-Ribulose 5-phosphate <=> D-Arabinose 5-phosphate. D-Arabinose 5-phosphate <=> D-Ribulose 5-phosphate (R01530, EC 5.3.1.13). Catalysed by arabinose-5-phosphate isomerase: YSQ_01690.
Step 2: D-Arabinose 5-phosphate <=> 3-Deoxy-D-manno-octulosonate 8-phosphate. 3-Deoxy-D-manno-octulosonate 8-phosphate + Orthophosphate <=> Phosphoenolpyruvate + D-Arabinose 5-phosphate + H2O (R03254, EC 2.5.1.55). Catalysed by 2-dehydro-3-deoxyphosphooctonate aldolase (KDO 8-P synthase): YSQ_07965.
Step 3: 3-Deoxy-D-manno-octulosonate 8-phosphate <=> 3-Deoxy-D-manno-octulosonate. 3-Deoxy-D-manno-octulosonate 8-phosphate + H2O <=> 3-Deoxy-D-manno-octulosonate + Orthophosphate (R03350, EC 3.1.3.45). Catalysed by 3-deoxy-D-manno-octulosonate 8-phosphate phosphatase (KDO 8-P phosphatase): YSQ_06070.
Step 4: 3-Deoxy-D-manno-octulosonate <=> CMP-3-deoxy-D-manno-octulosonate. CTP + 3-Deoxy-D-manno-octulosonate <=> Diphosphate + CMP-3-deoxy-D-manno-octulosonate (R03351, EC 2.7.7.38). Catalysed by 3-deoxy-manno-octulosonate cytidylyltransferase (CMP-KDO synthetase): YSQ_01775, YSQ_05335.

## Leucine biosynthesis, 2-oxoisovalerate => 2-oxoisocaproate (module M00432, complete in this genome)
Step 1: 3-Methyl-2-oxobutanoic acid + Acetyl-CoA <=> alpha-Isopropylmalate. alpha-Isopropylmalate + CoA <=> Acetyl-CoA + 3-Methyl-2-oxobutanoic acid + H2O (R01213, EC 2.3.3.13). Catalysed by 2-isopropylmalate synthase: YSQ_07135, YSQ_09815.
Step 2: alpha-Isopropylmalate => (2R,3S)-3-Isopropylmalate. alpha-Isopropylmalate <=> 2-Isopropylmaleate + H2O (R03968, EC 4.2.1.33). Catalysed by 3-isopropylmalate/(R)-2-methylmalate dehydratase large subunit: YSQ_09805; 3-isopropylmalate/(R)-2-methylmalate dehydratase small subunit: leuD (YSQ_09800). Then: (2R,3S)-3-Isopropylmalate <=> 2-Isopropylmaleate + H2O (R04001, EC 4.2.1.33). Catalysed by 3-isopropylmalate/(R)-2-methylmalate dehydratase large subunit: YSQ_09805; 3-isopropylmalate/(R)-2-methylmalate dehydratase small subunit: leuD.
Step 3: (2R,3S)-3-Isopropylmalate <=> 4-Methyl-2-oxopentanoate. (2R,3S)-3-Isopropylmalate + NAD+ <=> (2S)-2-Isopropyl-3-oxosuccinate + NADH + H+ (R04426, EC 1.1.1.85). Catalysed by 3-isopropylmalate dehydrogenase: YSQ_09810. Then: 4-Methyl-2-oxopentanoate + CO2 <=> (2S)-2-Isopropyl-3-oxosuccinate (R01652). Non-enzymatic.

## Fatty acid biosynthesis, initiation (module M00082, complete in this genome)
Step 1: Acetyl-CoA <=> Malonyl-CoA. ATP + Acetyl-CoA + HCO3- <=> ADP + Orthophosphate + Malonyl-CoA (R00742, EC 6.4.1.2). Catalysed by acetyl-CoA carboxylase, biotin carboxylase subunit: YSQ_02410; acetyl-CoA carboxylase carboxyl transferase subunit alpha: YSQ_07660; acetyl-CoA carboxylase carboxyl transferase subunit beta: YSQ_09265; acetyl-CoA carboxylase biotin carboxyl carrier protein: YSQ_02405.
Step 2: Malonyl-CoA <=> Malonyl-[acyl-carrier protein]. Malonyl-CoA + Acyl-carrier protein <=> CoA + Malonyl-[acyl-carrier protein] (R01626, EC 2.3.1.39). Catalysed by [acyl-carrier-protein] S-malonyltransferase: YSQ_09325.
Step 3: From the substrate of step 1: Acetyl-CoA <=> Acetyl-[acyl-carrier protein]. Reaction R01624. No gene is listed for this step.
Step 4: Acetyl-[acyl-carrier protein] + Malonyl-[acyl-carrier protein] <=> Acetoacetyl-[acp]. Reaction R04355 (YSQ_07665), as in step 1 of module M00083.
  Alternative to steps 3-4: Acetyl-CoA + Malonyl-[acyl-carrier protein] <=> Acetoacetyl-[acp]. Acetyl-CoA + Malonyl-[acyl-carrier protein] <=> Acetoacetyl-[acp] + CoA + CO2 (R10707, EC 2.3.1.180). Catalysed by 3-oxoacyl-[acyl-carrier-protein] synthase III: YSQ_02305, YSQ_02355, YSQ_08240.

## GDP-DDmanHep biosynthesis, sedoheptulose-7P => GDP-DDmanHep (module M01028, complete in this genome)
Step 1: Sedoheptulose 7-phosphate <=> D-glycero-alpha-D-manno-Heptose 7-phosphate (R09769, EC 5.3.1.28). Catalysed by D-sedoheptulose 7-phosphate isomerase: YSQ_01740, YSQ_03215.
Step 2: D-glycero-alpha-D-manno-Heptose 7-phosphate <=> D-glycero-alpha-D-manno-Heptose 1,7-bisphosphate. D-glycero-alpha-D-manno-Heptose 7-phosphate + ATP <=> D-glycero-alpha-D-manno-Heptose 1,7-bisphosphate + ADP (R09770, EC 2.7.1.168). Catalysed by D-glycero-alpha-D-manno-heptose-7-phosphate kinase: YSQ_01735.
Step 3: D-glycero-alpha-D-manno-Heptose 1,7-bisphosphate <=> D-glycero-alpha-D-manno-Heptose 1-phosphate. D-glycero-alpha-D-manno-Heptose 1,7-bisphosphate + H2O <=> D-glycero-alpha-D-manno-Heptose 1-phosphate + Orthophosphate (R09771, EC 3.1.3.83). Catalysed by D-glycero-D-manno-heptose 1,7-bisphosphate phosphatase: YSQ_03200.
Step 4: D-glycero-alpha-D-manno-Heptose 1-phosphate <=> GDP-D-glycero-alpha-D-manno-heptose. D-glycero-alpha-D-manno-Heptose 1-phosphate + GTP <=> GDP-D-glycero-alpha-D-manno-heptose + Diphosphate (R09772, EC 2.7.7.71). Catalysed by D-glycero-alpha-D-manno-heptose 1-phosphate guanylyltransferase: YSQ_01745.

## Serine biosynthesis, glycerate-3P => serine (module M00020, complete in this genome)
Step 1: 3-Phospho-D-glycerate <=> 3-Phosphonooxypyruvate. 3-Phospho-D-glycerate + NAD+ <=> 3-Phosphonooxypyruvate + NADH + H+ (R01513, EC 1.1.1.95). Catalysed by D-3-phosphoglycerate dehydrogenase / 2-oxoglutarate reductase: YSQ_04765.
Step 2: 3-Phosphonooxypyruvate <=> O-Phospho-L-serine. O-Phospho-L-serine + 2-Oxoglutarate <=> 3-Phosphonooxypyruvate + L-Glutamate (R04173, EC 2.6.1.52). Catalysed by phosphoserine aminotransferase: YSQ_08245.
Step 3: O-Phospho-L-serine <=> L-Serine. O-Phospho-L-serine + H2O <=> L-Serine + Orthophosphate (R00582, EC 3.1.3.3). Catalysed by phosphoserine phosphatase: YSQ_08500.

## Proline biosynthesis, glutamate => proline (module M00015, complete in this genome)
Step 1: L-Glutamate <=> L-Glutamyl 5-phosphate. ATP + L-Glutamate <=> ADP + L-Glutamyl 5-phosphate (R00239, EC 2.7.2.11). Catalysed by glutamate 5-kinase: YSQ_09440.
Step 2: L-Glutamyl 5-phosphate <=> L-Glutamate 5-semialdehyde. L-Glutamate 5-semialdehyde + Orthophosphate + NADP+ <=> L-Glutamyl 5-phosphate + NADPH + H+ (R03313, EC 1.2.1.41). Catalysed by glutamate-5-semialdehyde dehydrogenase: proA (YSQ_07080).
Step 3: L-Glutamate 5-semialdehyde <=> (S)-1-Pyrroline-5-carboxylate. L-Glutamate 5-semialdehyde <=> (S)-1-Pyrroline-5-carboxylate + H2O (R03314). Non-enzymatic.
Step 4: (S)-1-Pyrroline-5-carboxylate <=> L-Proline. L-Proline + NADP+ <=> (S)-1-Pyrroline-5-carboxylate + NADPH + H+ (R01251, EC 1.5.1.2). Catalysed by pyrroline-5-carboxylate reductase: YSQ_03605.

## Dissimilatory nitrate reduction, nitrate => ammonia (module M00530, complete in this genome)
Step 1: Nitrate <=> Nitrite. Nitrite + Acceptor + H2O <=> Nitrate + Reduced acceptor (R00798, EC 1.7.99.-). Catalysed by nitrate reductase (cytochrome): YSQ_05505; nitrate reductase (cytochrome), electron transfer subunit: YSQ_05490. Alternatively: 2 Ferrocytochrome + Nitrate <=> 2 Ferricytochrome + Nitrite + H2O (R03071, EC 1.9.6.1). Catalysed by nitrate reductase (cytochrome): YSQ_05505.
Step 2: Nitrite <=> Ammonia. Ammonia + 2 H2O + 6 Ferricytochrome c <=> Nitrite + 6 Ferrocytochrome c + 6 H+ (R05712, EC 1.7.2.2). Catalysed by nitrite reductase (cytochrome c-552): YSQ_02065; cytochrome c nitrite reductase small subunit: YSQ_02060.

## Phosphatidylethanolamine (PE) biosynthesis, PA => PS => PE (module M00093, complete in this genome)
Step 1: Phosphatidate <=> CDP-diacylglycerol. CTP + Phosphatidate <=> Diphosphate + CDP-diacylglycerol (R01799, EC 2.7.7.41). Catalysed by phosphatidate cytidylyltransferase: YSQ_02120.
Step 2: CDP-diacylglycerol <=> Phosphatidylserine. CDP-diacylglycerol + L-Serine <=> CMP + Phosphatidylserine (R01800, EC 2.7.8.8). Catalysed by CDP-diacylglycerol---serine O-phosphatidyltransferase: YSQ_03395.
Step 3: Phosphatidylserine <=> Phosphatidylethanolamine. Phosphatidylserine <=> Phosphatidylethanolamine + CO2 (R02055, EC 4.1.1.65). Catalysed by phosphatidylserine decarboxylase: YSQ_03390, YSQ_05175.

## Arginine biosynthesis, ornithine => arginine (module M00844, complete in this genome)
Step 1: Carbamoyl phosphate + L-Ornithine <=> L-Citrulline. Carbamoyl phosphate + L-Ornithine <=> Orthophosphate + L-Citrulline (R01398, EC 2.1.3.3). Catalysed by ornithine carbamoyltransferase: YSQ_04070.
Step 2: L-Citrulline + L-Aspartate <=> N-(L-Arginino)succinate. ATP + L-Citrulline + L-Aspartate <=> AMP + Diphosphate + N-(L-Arginino)succinate (R01954, EC 6.3.4.5). Catalysed by argininosuccinate synthase: YSQ_06005.
Step 3: N-(L-Arginino)succinate <=> L-Arginine + Fumarate. N-(L-Arginino)succinate <=> Fumarate + L-Arginine (R01086, EC 4.3.2.1). Catalysed by argininosuccinate lyase: YSQ_04570.

## UDP-BacNAc4NAc biosynthesis, UDP-GlcNAc => UDP-BacNAc4NAc (module M01010, complete in this genome)
Step 1: UDP-N-acetyl-alpha-D-glucosamine <=> UDP-2-acetamido-4-dehydro-2,6-dideoxyglucose. UDP-N-acetyl-alpha-D-glucosamine <=> UDP-2-acetamido-4-dehydro-2,6-dideoxyglucose + H2O (R10266, EC 4.2.1.135). Catalysed by UDP-N-acetylglucosamine 4,6-dehydratase: YSQ_03365.
Step 2: UDP-2-acetamido-4-dehydro-2,6-dideoxyglucose <=> UDP-2-acetamido-4-amino-2,4,6-trideoxy-alpha-D-glucose. UDP-2-acetamido-4-amino-2,4,6-trideoxy-alpha-D-glucose + 2-Oxoglutarate <=> UDP-2-acetamido-4-dehydro-2,6-dideoxyglucose + L-Glutamate (R04529, EC 2.6.1.34). Catalysed by UDP-N-acetylbacillosamine transaminase: YSQ_03360.
Step 3: UDP-2-acetamido-4-amino-2,4,6-trideoxy-alpha-D-glucose <=> UDP-N,N'-diacetylbacillosamine. UDP-2-acetamido-4-amino-2,4,6-trideoxy-alpha-D-glucose + Acetyl-CoA <=> UDP-N,N'-diacetylbacillosamine + CoA (R10099, EC 2.3.1.203). Catalysed by UDP-N-acetylbacillosamine N-acetyltransferase: YSQ_03355.

## CMP-Leg5Ac7Ac biosynthesis, UDP-BacNAc4NAc => CMP-Leg5Ac7Ac (module M01011, complete in this genome)
Step 1: UDP-N,N'-diacetylbacillosamine <=> 2,4-Diacetamido-2,4,6-trideoxy-D-mannopyranose. UDP-N,N'-diacetylbacillosamine + H2O <=> UDP + 2,4-Diacetamido-2,4,6-trideoxy-D-mannopyranose (R10187, EC 3.2.1.184). Catalysed by GDP/UDP-N,N'-diacetylbacillosamine 2-epimerase (hydrolysing): YSQ_02210.
Step 2: 2,4-Diacetamido-2,4,6-trideoxy-D-mannopyranose <=> N,N'-Diacetyllegionaminate. 2,4-Diacetamido-2,4,6-trideoxy-D-mannopyranose + Phosphoenolpyruvate + H2O <=> N,N'-Diacetyllegionaminate + Orthophosphate (R10304, EC 2.5.1.101). Catalysed by N,N'-diacetyllegionaminate synthase: YSQ_02215.
Step 3: N,N'-Diacetyllegionaminate <=> CMP-N,N'-diacetyllegionaminate. CTP + N,N'-Diacetyllegionaminate <=> CMP-N,N'-diacetyllegionaminate + Diphosphate (R10182, EC 2.7.7.82). Catalysed by CMP-N,N'-diacetyllegionaminic acid synthase: YSQ_02195.

## Cysteine biosynthesis, serine => cysteine (module M00021, complete in this genome)
Step 1: L-Serine <=> O-Acetyl-L-serine. L-Serine + Acetyl-CoA <=> O-Acetyl-L-serine + CoA (R00586, EC 2.3.1.30). Catalysed by serine O-acetyltransferase: YSQ_05590.
Step 2: O-Acetyl-L-serine + Hydrogen sulfide <=> L-Cysteine. O-Acetyl-L-serine + Hydrogen sulfide <=> L-Cysteine + Acetate (R00897, EC 2.5.1.47). Catalysed by cysteine synthase: YSQ_04665.

## Phosphate acetyltransferase-acetate kinase pathway, acetyl-CoA => acetate (module M00579, complete in this genome)
Step 1: Acetyl-CoA <=> Acetyl phosphate. Acetyl-CoA + Orthophosphate <=> CoA + Acetyl phosphate (R00230, EC 2.3.1.8). Catalysed by phosphate acetyltransferase: YSQ_05905.
Step 2: Acetyl phosphate <=> Acetate. ATP + Acetate <=> ADP + Acetyl phosphate (R00315, EC 2.7.2.1). Catalysed by acetate kinase: YSQ_05900.

## Proline degradation, proline => glutamate (module M00970, complete in this genome)
Step 1: L-Proline <=> (S)-1-Pyrroline-5-carboxylate. L-Proline + Quinone <=> (S)-1-Pyrroline-5-carboxylate + Hydroquinone (R01253, EC 1.5.5.2). Catalysed by RHH-type transcriptional regulator, proline utilization regulon repressor / proline dehydrogenase / delta 1-pyrroline-5-carboxylate dehydrogenase: YSQ_01385.
Step 2: (S)-1-Pyrroline-5-carboxylate <=> L-Glutamate 5-semialdehyde. L-Glutamate 5-semialdehyde <=> (S)-1-Pyrroline-5-carboxylate + H2O (R03314). Non-enzymatic.
Step 3: L-Glutamate 5-semialdehyde <=> L-Glutamate. L-Glutamate 5-semialdehyde + NADP+ + H2O <=> L-Glutamate + NADPH + H+ (R13148, EC 1.2.1.88). Catalysed by RHH-type transcriptional regulator, proline utilization regulon repressor / proline dehydrogenase / delta 1-pyrroline-5-carboxylate dehydrogenase: YSQ_01385.

## Citrate cycle (TCA cycle, Krebs cycle) (module M00009, partly present)
Step 1: Acetyl-CoA + Oxaloacetate <=> Citrate. Reaction R00351 (gltA, YSQ_08565), as in step 1 of module M00010.
Step 2: Citrate <=> Isocitrate. Reaction R01325 (YSQ_05230), as in step 2 of module M00010. Then: Reaction R01900 (YSQ_05230), as in step 2 of module M00010. Alternatively: Reaction R01324 (YSQ_05230), as in step 2 of module M00010.
Step 3: Isocitrate <=> 2-Oxoglutarate. Reaction R01899 (YSQ_07200), as in step 3 of module M00010. Then: Reaction R00268 (YSQ_07200), as in step 3 of module M00010. Alternatively: Reaction R00267 (YSQ_07200), as in step 3 of module M00010.
Step 4: 2-Oxoglutarate + Enzyme N6-(lipoyl)lysine => [Dihydrolipoyllysine-residue succinyltransferase] S-succinyldihydrolipoyllysine. Reaction R00621 then R03316 or R01700. No gene is listed for this step.
Step 5: [Dihydrolipoyllysine-residue succinyltransferase] S-succinyldihydrolipoyllysine => Succinyl-CoA + Enzyme N6-(dihydrolipoyl)lysine. Reaction R02570. No gene is listed for this step.
Step 6: Enzyme N6-(dihydrolipoyl)lysine <=> Enzyme N6-(lipoyl)lysine. Reaction R07618. No gene is listed for this step.
  Alternative to steps 4-5: 2-Oxoglutarate <=> Succinyl-CoA. 2 Reduced ferredoxin + Succinyl-CoA + CO2 + 2 H+ <=> 2 Oxidized ferredoxin + 2-Oxoglutarate + CoA (R01197, EC 1.2.7.11, 1.2.7.3). Catalysed by 2-oxoglutarate/2-oxoacid ferredoxin oxidoreductase subunit alpha: YSQ_07175; 2-oxoglutarate/2-oxoacid ferredoxin oxidoreductase subunit beta: YSQ_07170; 2-oxoglutarate ferredoxin oxidoreductase subunit delta: oorD (YSQ_07180); 2-oxoglutarate ferredoxin oxidoreductase subunit gamma: oorC (YSQ_07165).
Step 7: Succinyl-CoA <=> Succinate. ATP + Succinate + CoA <=> ADP + Orthophosphate + Succinyl-CoA (R00405, EC 6.2.1.5). Catalysed by succinyl-CoA synthetase alpha subunit: YSQ_07185; succinyl-CoA synthetase beta subunit: sucC (YSQ_07190).
Step 8: Succinate <=> Fumarate. Quinone + Succinate <=> Hydroquinone + Fumarate (R02164, EC 1.3.5.1). Catalysed by succinate dehydrogenase flavoprotein subunit: YSQ_07840; succinate dehydrogenase iron-sulfur subunit: frdB (YSQ_07835); succinate dehydrogenase subunit C: YSQ_07845.
Step 9: Fumarate <=> (S)-Malate. (S)-Malate <=> Fumarate + H2O (R01082, EC 4.2.1.2). Catalysed by fumarate hydratase, class II: fumC (YSQ_02030).
Step 10: (S)-Malate <=> Oxaloacetate. (S)-Malate + NAD+ <=> Oxaloacetate + NADH + H+ (R00342, EC 1.1.1.37). Catalysed by malate dehydrogenase: YSQ_07195. Alternatively: (S)-Malate + Quinone <=> Oxaloacetate + Hydroquinone (R00361, EC 1.1.5.4). Catalysed by malate dehydrogenase (quinone): YSQ_07920.

## Reductive citrate cycle (Arnon-Buchanan cycle) (module M00173, partly present)
Step 1: Acetyl-CoA <=> Pyruvate. 2 Reduced ferredoxin + Acetyl-CoA + CO2 + 2 H+ <=> 2 Oxidized ferredoxin + Pyruvate + CoA (R01196, EC 1.2.7.1, 1.2.7.11). Catalysed by 2-oxoglutarate/2-oxoacid ferredoxin oxidoreductase subunit alpha: YSQ_07175; 2-oxoglutarate/2-oxoacid ferredoxin oxidoreductase subunit beta: YSQ_07170; pyruvate-ferredoxin/flavodoxin oxidoreductase: YSQ_01530. Alternatively: Pyruvate + CoA + Oxidized flavodoxin <=> Acetyl-CoA + CO2 + Reduced flavodoxin (R10866, EC 1.2.8.1). Catalysed by pyruvate-ferredoxin/flavodoxin oxidoreductase: YSQ_01530.
Step 2: Pyruvate <=> Phosphoenolpyruvate. Reaction R00199 or R00206. No gene is listed for this step.
Step 3: Phosphoenolpyruvate <=> Oxaloacetate. Reaction R00345. No gene is listed for this step.
